halo_keggmodel_20 (Halo-GEM): Phosphonate and phosphinate metabolism
Organism: an organism that the file does not name
3 reactions and 65 genes.

reaction | equation | compartment | EC | gene rule | PMID
R04152: (2-Aminoethyl)phosphonate:pyruvate aminotransferase | Pyruvate + 2-Aminoethylphosphonate <-> L-Alanine + Phosphonoacetaldehyde | system | 2.6.1.37 | g1519 | -
R00747: 2-Phosphonoacetaldehyde phosphonohydrolase | H2O + Phosphonoacetaldehyde <-> Orthophosphate + Acetaldehyde | system | 3.11.1.1 | g1518 | -
R10185: ATP:methylphosphonate 5-triphosphoribosyltransferase | ATP + Methylphosphonate -> Adenine + alpha-D-Ribose 1-methylphosphonate 5-triphosphate | system | 2.7.8.37 | g2414 or g3769 or g2639 or g1343 or g1899 or g1791 or g2733 or g0340 or g3301 or g1484 or g1748 or g3625 or g0655 or g0683 or g2435 or g2540 or g2242 or g3665 or g0735 or g3827 or g3206 or g3171 or g1401 or g0961 or g1521 or g3545 or g3754 or g3193 or g1084 or g1247 or g1753 or g3413 or g1383 or g2070 or g3403 or g3546 or g2541 or g1510 or g3054 or g2190 or g3002 or g3269 or g0337 or g0466 or g1369 or g0768 or g3106 or g3447 or g1838 or g0865 or g3762 or g3064 or g0395 or g0114 or g0676 or g2161 or g1501 or g2097 or g0946 or g3708 or g1709 or g2519 or g0166 | -

Genes: g1518, g1519, g2414, g3769, g2639, g1343, g1899, g1791, g2733, g0340, g3301, g1484, g1748, g3625, g0655, g0683, g2435, g2540, g2242, g3665, g0735, g3827, g3206, g3171, g1401, g0961, g1521, g3545, g3754, g3193, g1084, g1247, g1753, g3413, g1383, g2070, g3403, g3546, g2541, g1510, g3054, g2190, g3002, g3269, g0337, g0466, g1369, g0768, g3106, g3447, g1838, g0865, g3762, g3064, g0395, g0114, g0676, g2161, g1501, g2097, g0946, g3708, g1709, g2519, g0166